One subsystem of 16bestgem Ectocarpus sp6 SP, a genome-scale metabolic model of Ectocarpus: 3 reactions and 29 genes.

1. RXN66-1
   ethanol + hydrogen peroxide -> 2 H2O + acetaldehyde  (cytosol)
   Genes: (Ecto_sp6_S_contig29_8660_1) or (Ecto_sp6_S_contig120_2217_1) or (Ecto_sp6_S_contig5_13298_1) or (Ecto_sp6_S_contig29_8661_1) or (Ecto_sp6_S_contig87_17828_1) or (Ecto_sp6_S_contig104_942_1 and Ecto_sp6_S_contig29_8661_1 and Ecto_sp6_S_contig120_2213_1 and Ecto_sp6_S_contig6_14679_1 and Ecto_sp6_S_contig120_2214_1 and Ecto_sp6_S_contig29_8660_1 and Ecto_sp6_S_contig120_2216_1 and Ecto_sp6_S_contig49_13109_1)

2. Acetaldehyde:NAD+ oxidoreductase
   acetaldehyde + H2O + NAD+ -> acetate + NADH + 2 H+  (cytosol)
   Genes: (Ecto_sp6_S_contig49_12975_1) or (Ecto_sp6_S_contig42_12065_1) or (Ecto_sp6_S_contig119_1905_1) or (Ecto_sp6_S_contig105_1004_1) or (Ecto_sp6_S_contig17_4811_1) or (Ecto_sp6_S_contig266_8085_1 and Ecto_sp6_S_contig22_6825_1) or (Ecto_sp6_S_contig17_4811_1 and Ecto_sp6_S_contig119_1905_1) or (Ecto_sp6_S_contig41_11987_1 and Ecto_sp6_S_contig41_11986_1) or (Ecto_sp6_S_contig305_9334_1 and Ecto_sp6_S_contig2_6023_1) or (Ecto_sp6_S_contig68_15735_1) or (Ecto_sp6_S_contig34_10106_1) or (Ecto_sp6_S_contig31_9420_1)

3. Acetate:CoA ligase (AMP-forming)
   CoA + acetate + ATP <-> acetyl-CoA + diphosphate + AMP  (cytosol)
   Genes: (Ecto_sp6_S_contig46_12697_1) or (Ecto_sp6_S_contig125_2419_1) or (Ecto_sp6_S_contig18_5257_1) or (Ecto_sp6_S_contig51_13534_1)

Subsystem: ethanol degradation IV